BY (cumbof/muODE): purine ribonucleosides degradation
Organism: an organism or community that the file does not name
16 reactions and 3 genes.

1. Adenosine aminohydrolase (rxn01137_c0), EC 3.5.4.4
   H2O + H+ + Adenosine → NH3 + Inosine  (cytosol)
   Genes: CM170637_1_2346
   KEGG R01560; MetaNetX MNXR95432

2. inosine:phosphate alpha-D-ribosyltransferase (rxn01358_c0), EC 2.4.2.1
   Phosphate + Inosine ⇌ Ribose 1-phosphate + HYXN  (cytosol)
   Genes: CM170637_1_2346 or CM170637_1_4921
   KEGG R01863; MetaNetX MNXR103347

3. Deoxyinosine:orthophosphate ribosyltransferase (rxn01985_c0), EC 2.4.2.1
   Phosphate + Deoxyinosine ⇌ HYXN + deoxyribose-1-phosphate  (cytosol)
   Genes: CM170637_1_2346 or CM170637_1_4921
   KEGG R02748; MetaNetX MNXR103348

4. Deoxyguanosine:orthophosphate ribosyltransferase (rxn01446_c0), EC 2.4.2.1
   Phosphate + Deoxyguanosine ⇌ Guanine + deoxyribose-1-phosphate  (cytosol)
   Genes: CM170637_1_2346 or CM170637_1_4921
   KEGG R01969; MetaNetX MNXR103346

5. guanosine:phosphate alpha-D-ribosyltransferase (rxn01548_c0), EC 2.4.2.1
   Phosphate + Guanosine ⇌ Ribose 1-phosphate + Guanine  (cytosol)
   Genes: CM170637_1_2346 or CM170637_1_4921
   KEGG R02147; MetaNetX MNXR103345

6. D-Ribose 1,5-phosphomutase (rxn00778_c0), EC 5.4.2.2
   Ribose 1-phosphate ⇌ ribose-5-phosphate  (cytosol)
   Genes: CM170637_1_3411
   MetaNetX MNXR106810

7. Adenosine:phosphate alpha-D-ribosyltransferase (rxn01138_c0), EC 2.4.2.1
   Phosphate + Adenosine ⇌ Adenine + Ribose 1-phosphate  (cytosol)
   Genes: CM170637_1_2346 or CM170637_1_4921
   KEGG R01561; MetaNetX MNXR103343

8. Deoxyadenosine:orthophosphate ribosyltransferase (rxn01859_c0), EC 2.4.2.1
   Phosphate + Deoxyadenosine ⇌ Adenine + deoxyribose-1-phosphate  (cytosol)
   Genes: CM170637_1_2346 or CM170637_1_4921
   KEGG R02557; MetaNetX MNXR103344

9. deoxyuridine:orthophosphate 2-deoxy-D-ribosyltransferase (rxn01799_c0), EC 2.4.2.1
   Phosphate + Deoxyuridine ⇌ Uracil + deoxyribose-1-phosphate  (cytosol)
   Genes: CM170637_1_2346 or CM170637_1_4921
   KEGG R02484; MetaNetX MNXR97818

10. 2-Deoxy-D-ribose 1-phosphate 1,5-phosphomutase (rxn01986_c0), EC 5.4.2.7
   deoxyribose-1-phosphate ⇌ deoxyribose-5-phosphate  (cytosol)
   KEGG R02749; MetaNetX MNXR103116

11. purine-nucleoside:phosphate ribosyltransferase (rxn01684_c0), EC 2.4.2.1
   Phosphate + Nebularine ⇌ Ribose 1-phosphate + Purine  (cytosol)
   Genes: CM170637_1_2346 or CM170637_1_4921
   KEGG R08368; MetaNetX MNXR103350

12. D-Ribose 1,5-phosphomutase (rxn15115_c0), EC 5.4.2.2
   Ribose 1-phosphate ⇌ alpha-D-Ribose 5-phosphate  (cytosol)
   Genes: CM170637_1_3411

13. N-Ribosylnicotinamide:orthophosphate ribosyltransferase (rxn01646_c0), EC 2.4.2.1
   Phosphate + N-Ribosylnicotinamide → H+ + Ribose 1-phosphate + Nicotinamide  (cytosol)
   Genes: CM170637_1_2346 or CM170637_1_4921
   KEGG R02294; MetaNetX MNXR103048

14. Nicotinate D-ribonucleoside:orthophosphate ribosyltransferase (rxn01647_c0), EC 2.4.2.1
   Phosphate + Nicotinate D-ribonucleoside → H+ + Ribose 1-phosphate + Niacin  (cytosol)
   Genes: CM170637_1_2346 or CM170637_1_4921
   KEGG R02295; MetaNetX MNXR102011

15. Xanthosine:orthophosphate ribosyltransferase (rxn01649_c0), EC 2.4.2.1
   Phosphate + Xanthosine → Ribose 1-phosphate + XAN  (cytosol)
   Genes: CM170637_1_2346 or CM170637_1_4921
   KEGG R02297; MetaNetX MNXR103349

16. Deoxyadenosine aminohydrolase (rxn01858_c0), EC 3.5.4.4
   H2O + H+ + Deoxyadenosine → NH3 + Deoxyinosine  (cytosol)
   Genes: CM170637_1_2346
   KEGG R02556; MetaNetX MNXR97076